A KEGG organism pathway
Organism: Pantoea alfalfae (Prokaryotes > Bacteria > Enterobacteria > Pantoea) (part 5 of 9)
The steps and any description are KEGG's general ones. This genome's genes are matched to them by orthology.

Reaction sequence 68
2. Betaine aldehyde <=> Betaine. Betaine aldehyde + NAD+ + H2O <=> Betaine + NADH + 2 H+ (R02565, EC 1.2.1.8). Catalysed by betaine-aldehyde dehydrogenase: betB (K6R05_08250). Alternatively: Betaine aldehyde + NADP+ + H2O <=> Betaine + NADPH + 2 H+ (R02566, EC 1.2.1.8). Catalysed by betaine-aldehyde dehydrogenase: betB.

Reaction sequence 69
1. Nitrate <=> Nitrite. Nitrite + Acceptor + H2O <=> Nitrate + Reduced acceptor (R00798, EC 1.7.99.-). Catalysed by nitrate reductase / nitrite oxidoreductase, alpha subunit: K6R05_04275; nitrate reductase / nitrite oxidoreductase, beta subunit: narH (K6R05_04280); nitrate reductase gamma subunit: narI (K6R05_04290).
2. Nitrite <=> Ammonia. Ammonia + 3 NAD+ + 2 H2O <=> Nitrite + 3 NADH + 3 H+ (R00787, EC 1.7.1.15, 1.7.1.4). Catalysed by nitrite reductase [NAD(P)H]: nirB (K6R05_10830); nitrite reductase (NADH) large subunit: nirB (K6R05_01945); nitrite reductase (NADH) small subunit: nirD (K6R05_01940). Alternatively: Ammonia + 3 NADP+ + 2 H2O <=> Nitrite + 3 NADPH + 3 H+ (R00789, EC 1.7.1.4). Catalysed by nitrite reductase [NAD(P)H]: nirB.

Reaction sequence 70
1. Phosphatidate <=> CDP-diacylglycerol. CTP + Phosphatidate <=> Diphosphate + CDP-diacylglycerol (R01799, EC 2.7.7.41). Catalysed by phosphatidate cytidylyltransferase: cdsA (K6R05_15145).
2. CDP-diacylglycerol <=> Phosphatidylserine. CDP-diacylglycerol + L-Serine <=> CMP + Phosphatidylserine (R01800, EC 2.7.8.8). Catalysed by CDP-diacylglycerol---serine O-phosphatidyltransferase: pssA (K6R05_04725).
3. Phosphatidylserine <=> Phosphatidylethanolamine. Phosphatidylserine <=> Phosphatidylethanolamine + CO2 (R02055, EC 4.1.1.65). Catalysed by phosphatidylserine decarboxylase: asd (K6R05_02555).

Reaction sequence 71
1. Carbamoyl phosphate + L-Ornithine <=> L-Citrulline. Carbamoyl phosphate + L-Ornithine <=> Orthophosphate + L-Citrulline (R01398, EC 2.1.3.3). Catalysed by ornithine carbamoyltransferase: argF (K6R05_16385).
2. L-Citrulline + L-Aspartate <=> N-(L-Arginino)succinate. ATP + L-Citrulline + L-Aspartate <=> AMP + Diphosphate + N-(L-Arginino)succinate (R01954, EC 6.3.4.5). Catalysed by argininosuccinate synthase: K6R05_00900.
3. N-(L-Arginino)succinate <=> L-Arginine + Fumarate. N-(L-Arginino)succinate <=> Fumarate + L-Arginine (R01086, EC 4.3.2.1). Catalysed by argininosuccinate lyase: argH (K6R05_00905).

Reaction sequence 72
1. L-Serine <=> O-Acetyl-L-serine. L-Serine + Acetyl-CoA <=> O-Acetyl-L-serine + CoA (R00586, EC 2.3.1.30). Catalysed by serine O-acetyltransferase: cysE (K6R05_00720).
2. O-Acetyl-L-serine + Hydrogen sulfide <=> L-Cysteine. O-Acetyl-L-serine + Hydrogen sulfide <=> L-Cysteine + Acetate (R00897, EC 2.5.1.47). Catalysed by cysteine synthase: cysK (K6R05_05515), K6R05_14260.

Reaction sequence 73
1. L-Glutamate <=> gamma-L-Glutamyl-L-cysteine. ATP + L-Glutamate + L-Cysteine <=> ADP + Orthophosphate + gamma-L-Glutamyl-L-cysteine (R00894, EC 6.3.2.2). Catalysed by glutamate---cysteine ligase: gshA (K6R05_04370).
2. gamma-L-Glutamyl-L-cysteine <=> Glutathione. ATP + gamma-L-Glutamyl-L-cysteine + Glycine <=> ADP + Orthophosphate + Glutathione (R00497, EC 6.3.2.3). Catalysed by glutathione synthase: gshB (K6R05_03610).

Reaction sequence 74
1. Acetyl-CoA <=> Acetyl phosphate. Acetyl-CoA + Orthophosphate <=> CoA + Acetyl phosphate (R00230, EC 2.3.1.8). Catalysed by phosphate acetyltransferase: pta (K6R05_06020).
2. Acetyl phosphate <=> Acetate. ATP + Acetate <=> ADP + Acetyl phosphate (R00315, EC 2.7.2.1). Catalysed by acetate kinase: ackA (K6R05_06025).

Reaction sequence 75
1. Starch <=> D-Glucose 1-phosphate. Starch + Orthophosphate <=> Amylose + D-Glucose 1-phosphate (R02111, EC 2.4.1.1). Catalysed by glycogen phosphorylase: glgP (K6R05_01690), malP (K6R05_01760), malP (K6R05_21235); 4-alpha-glucanotransferase: malQ (K6R05_01765), malQ (K6R05_21240); glycogen debranching enzyme: glgX (K6R05_01675).
2. D-Glucose 1-phosphate <=> D-Glucose 6-phosphate (R08639, EC 5.4.2.2). Catalysed by phosphoglucomutase: pgm.

Reaction sequence 76
1. L-Proline <=> (S)-1-Pyrroline-5-carboxylate. L-Proline + Quinone <=> (S)-1-Pyrroline-5-carboxylate + Hydroquinone (R01253, EC 1.5.5.2). Catalysed by RHH-type transcriptional regulator, proline utilization regulon repressor / proline dehydrogenase / delta 1-pyrroline-5-carboxylate dehydrogenase: putA (K6R05_07855).
2. (S)-1-Pyrroline-5-carboxylate <=> L-Glutamate 5-semialdehyde. L-Glutamate 5-semialdehyde <=> (S)-1-Pyrroline-5-carboxylate + H2O (R03314). Non-enzymatic.
3. L-Glutamate 5-semialdehyde <=> L-Glutamate. L-Glutamate 5-semialdehyde + NADP+ + H2O <=> L-Glutamate + NADPH + H+ (R13148, EC 1.2.1.88). Catalysed by RHH-type transcriptional regulator, proline utilization regulon repressor / proline dehydrogenase / delta 1-pyrroline-5-carboxylate dehydrogenase: putA.

Reaction sequence 77
1. UDP-N-acetyl-alpha-D-glucosamine <=> UDP-N-acetyl-D-mannosamine (R00420, EC 5.1.3.14). Catalysed by UDP-N-acetylglucosamine 2-epimerase (non-hydrolysing): wecB (K6R05_18015).
2. UDP-N-acetyl-D-mannosamine <=> UDP-N-acetyl-D-mannosaminouronate. UDP-N-acetyl-D-mannosamine + 2 NAD+ + H2O <=> UDP-N-acetyl-D-mannosaminouronate + 2 NADH + 2 H+ (R03317, EC 1.1.1.336). Catalysed by UDP-N-acetyl-D-mannosaminuronic acid dehydrogenase: wecC (K6R05_18010).

Reaction sequence 78 (genes listed for only part of it)
1. CO2 + D-Ribulose 1,5-bisphosphate <=> 3-Phospho-D-glycerate. Reaction R00024. No gene is listed for this step.
2. 3-Phospho-D-glycerate <=> 3-Phospho-D-glyceroyl phosphate. Reaction R01512 (pgk), as in step 7 of reaction sequence 12.
3. 3-Phospho-D-glyceroyl phosphate <=> D-Glyceraldehyde 3-phosphate. Reaction R01061 (gapA), as in step 6 of reaction sequence 12.
4. D-Glyceraldehyde 3-phosphate <=> Glycerone phosphate. Reaction R01015 (tpiA), as in step 5 of reaction sequence 12.
5. D-Glyceraldehyde 3-phosphate + Glycerone phosphate <=> D-Fructose 1,6-bisphosphate. Reaction R01068 (fbaA, K6R05_09845), as in step 4 of reaction sequence 12.
6. D-Fructose 1,6-bisphosphate <=> D-Fructose 6-phosphate. Reaction R00762 (glpX, fbp), as in step 8 of reaction sequence 20.
7. D-Fructose 6-phosphate + D-Glyceraldehyde 3-phosphate <=> D-Erythrose 4-phosphate + D-Xylulose 5-phosphate. Reaction R01067 (tkt, K6R05_11260, K6R05_11265, K6R05_19025, K6R05_19030), as in step 8 of reaction sequence 6.
8. D-Erythrose 4-phosphate + Glycerone phosphate <=> Sedoheptulose 1,7-bisphosphate. Sedoheptulose 1,7-bisphosphate <=> Glycerone phosphate + D-Erythrose 4-phosphate (R01829, EC 4.1.2.13). Catalysed by fructose-bisphosphate aldolase, class II: fbaA, K6R05_09845.
9. From the product of step 7: D-Erythrose 4-phosphate + D-Fructose 6-phosphate <=> Sedoheptulose 7-phosphate + D-Glyceraldehyde 3-phosphate. Reaction R08575 (tal), as in step 7 of reaction sequence 6.
10. From the product of step 8: Sedoheptulose 1,7-bisphosphate <=> Sedoheptulose 7-phosphate. Reaction R01845. No gene is listed for this step.
11. Sedoheptulose 7-phosphate + D-Glyceraldehyde 3-phosphate <=> D-Ribose 5-phosphate + D-Xylulose 5-phosphate. Reaction R01641 (tkt, K6R05_11260, K6R05_11265, K6R05_19025, K6R05_19030), as in step 6 of reaction sequence 6.
12. D-Ribose 5-phosphate <=> D-Ribulose 5-phosphate. Reaction R01056 (rpiA), as in step 5 of reaction sequence 6.
13. From the product of step 11: D-Xylulose 5-phosphate <=> D-Ribulose 5-phosphate. Reaction R01529 (rpe), as in step 4 of reaction sequence 6.
14. D-Ribulose 5-phosphate <=> D-Ribulose 1,5-bisphosphate. ATP + D-Ribulose 5-phosphate <=> ADP + D-Ribulose 1,5-bisphosphate (R01523, EC 2.7.1.19). Catalysed by phosphoribulokinase: K6R05_02000.

Reaction sequence 79 (genes listed for only part of it)
1. Acetyl-CoA <=> Pyruvate. Reaction R01196 or R10866. No gene is listed for this step.
2. Pyruvate <=> Phosphoenolpyruvate. ATP + Pyruvate + H2O <=> AMP + Phosphoenolpyruvate + Orthophosphate (R00199, EC 2.7.9.2). Catalysed by pyruvate, water dikinase: ppsA (K6R05_10555).
3. Phosphoenolpyruvate <=> Oxaloacetate. Orthophosphate + Oxaloacetate <=> H2O + Phosphoenolpyruvate + CO2 (R00345, EC 4.1.1.31). Catalysed by phosphoenolpyruvate carboxylase: ppc (K6R05_00880).
4. Oxaloacetate <=> (S)-Malate. Reaction R00342 (mdh), as in step 10 of reaction sequence 3.
5. (S)-Malate <=> Fumarate. Reaction R01082 (K6R05_21180, fumC), as in step 9 of reaction sequence 3.
6. Fumarate <=> Succinate. Reaction R02164 (sdhA, K6R05_13460, sdhC, sdhD), as in step 8 of reaction sequence 3. Alternatively: Succinate + NAD+ <=> Fumarate + NADH + H+ (R00402, EC 1.3.1.6). Catalysed by fumarate reductase (NADH): K6R05_21170.
7. Succinate <=> Succinyl-CoA. Reaction R00405 (sucD, sucC), as in step 7 of reaction sequence 3.
8. Succinyl-CoA <=> 2-Oxoglutarate. Reaction R01197. No gene is listed for this step.
9. 2-Oxoglutarate <=> Isocitrate. Reaction R00267 (icd), as in step 3 of reaction sequence 3.
10. Isocitrate <=> cis-Aconitate. Reaction R01900 (acnA, acnB), as in step 2 of reaction sequence 3.
11. cis-Aconitate <=> Citrate. Reaction R01325 (acnA, acnB), as in step 2 of reaction sequence 3.
12. Citrate <=> (3S)-Citryl-CoA. Reaction R01322. No gene is listed for this step.
13. (3S)-Citryl-CoA <=> Oxaloacetate + Acetyl-CoA. Reaction R00354. No gene is listed for this step.

Reaction sequence 80
1. Chorismate <=> 4-Hydroxybenzoate. Reaction R01302 (ubiC), as in step 1 of reaction sequence 17.
2. 4-Hydroxybenzoate + all-trans-Polyprenyl diphosphate <=> 4-Hydroxy-3-polyprenylbenzoate. Reaction R05000 (ubiA), as in step 2 of reaction sequence 17.
3. 4-Hydroxy-3-polyprenylbenzoate <=> 2-Polyprenylphenol. Reaction R04985 (ubiD, K6R05_05960), as in step 3 of reaction sequence 17.
4. 2-Polyprenylphenol <=> 2-Polyprenyl-6-hydroxyphenol. 2-Polyprenylphenol + Prephenate + Acceptor <=> 2-Polyprenyl-6-hydroxyphenol + Phenylpyruvate + CO2 + Reduced acceptor (R13439, EC 1.97.1.15). Catalysed by 2-(all-trans-polyprenyl)phenol 6-hydroxylase (prephenate) UbiU: K6R05_16495; 2-(all-trans-polyprenyl)phenol 6-hydroxylase (prephenate) UbiV: K6R05_16500.
5. 2-Polyprenyl-6-hydroxyphenol <=> 2-Polyprenyl-6-methoxyphenol. Reaction R08769 (ubiG), as in step 5 of reaction sequence 17.
6. 2-Polyprenyl-6-methoxyphenol <=> 2-Methoxy-6-all-trans-polyprenyl-1,4-benzoquinol. 2-Polyprenyl-6-methoxyphenol + Prephenate + Acceptor <=> 2-Methoxy-6-all-trans-polyprenyl-1,4-benzoquinol + Phenylpyruvate + CO2 + Reduced acceptor (R13440, EC 1.97.1.15). Catalysed by 2-(all-trans-polyprenyl)phenol 6-hydroxylase (prephenate) UbiU: K6R05_16495; 2-(all-trans-polyprenyl)phenol 6-hydroxylase (prephenate) UbiV: K6R05_16500.
7. 2-Methoxy-6-all-trans-polyprenyl-1,4-benzoquinol <=> 5-Methoxy-2-methyl-3-(all-trans-polyprenyl)benzene-1,4-diol. Reaction R09737 (ubiE), as in step 7 of reaction sequence 17.
8. 5-Methoxy-2-methyl-3-(all-trans-polyprenyl)benzene-1,4-diol <=> 3-Demethylubiquinol. 5-Methoxy-2-methyl-3-(all-trans-polyprenyl)benzene-1,4-diol + Prephenate + Acceptor <=> 3-Demethylubiquinol + Phenylpyruvate + CO2 + Reduced acceptor (R13441, EC 1.97.1.15). Catalysed by 2-(all-trans-polyprenyl)phenol 6-hydroxylase (prephenate) UbiU: K6R05_16495; 2-(all-trans-polyprenyl)phenol 6-hydroxylase (prephenate) UbiV: K6R05_16500.
9. 3-Demethylubiquinol <=> Ubiquinol. Reaction R12657 (ubiG), as in step 9 of reaction sequence 17.

Reaction sequence 81 (genes listed for only part of it)
1. Sulfur-carrier protein <=> Adenylyl-[sulfur-carrier protein]. Reaction R07459. No gene is listed for this step.
2. Adenylyl-[sulfur-carrier protein] <=> Thiocarboxy-[sulfur-carrier protein]. [Enzyme]-S-sulfanylcysteine + Adenylyl-[sulfur-carrier protein] + Reduced acceptor <=> AMP + Thiocarboxy-[sulfur-carrier protein] + [Enzyme]-cysteine + Acceptor (R07461, EC 2.8.1.4). Catalysed by tRNA uracil 4-sulfurtransferase: thiI (K6R05_14380).
3. New starting compound: Glycine <=> Iminoglycine. Glycine + Oxygen <=> Iminoglycine + Hydrogen peroxide (R07463, EC 1.4.3.19). Catalysed by glycine oxidase: K6R05_19520.
4. 1-Deoxy-D-xylulose 5-phosphate + Iminoglycine + Thiocarboxy-[sulfur-carrier protein] <=> 2-[(2R,5Z)-2-Carboxy-4-methylthiazol-5(2H)-ylidene]ethyl phosphate. 1-Deoxy-D-xylulose 5-phosphate + Iminoglycine + Thiocarboxy-[sulfur-carrier protein] <=> 2-[(2R,5Z)-2-Carboxy-4-methylthiazol-5(2H)-ylidene]ethyl phosphate + Sulfur-carrier protein + 2 H2O (R10247, EC 2.8.1.10). Catalysed by thiazole synthase: K6R05_19530.
5. 2-[(2R,5Z)-2-Carboxy-4-methylthiazol-5(2H)-ylidene]ethyl phosphate <=> 2-(2-Carboxy-4-methylthiazol-5-yl)ethyl phosphate. Reaction R09977. No gene is listed for this step.
6. New starting compound: Aminoimidazole ribotide <=> 4-Amino-2-methyl-5-(phosphooxymethyl)pyrimidine. Aminoimidazole ribotide + S-Adenosyl-L-methionine <=> 4-Amino-2-methyl-5-(phosphooxymethyl)pyrimidine + 5'-Deoxyadenosine + L-Methionine + Formate + CO (R03472, EC 4.1.99.17). Catalysed by phosphomethylpyrimidine synthase: thiC (K6R05_17585).
7. 4-Amino-2-methyl-5-(phosphooxymethyl)pyrimidine <=> 4-Amino-5-hydroxymethyl-2-methylpyrimidine diphosphate. Reaction R04509 (thiD), as in step 3 of reaction sequence 59.
8. 4-Amino-5-hydroxymethyl-2-methylpyrimidine diphosphate + 2-(2-Carboxy-4-methylthiazol-5-yl)ethyl phosphate <=> Thiamin monophosphate. 4-Amino-5-hydroxymethyl-2-methylpyrimidine diphosphate + 2-(2-Carboxy-4-methylthiazol-5-yl)ethyl phosphate <=> Thiamin monophosphate + Diphosphate + CO2 (R10712, EC 2.5.1.3). Catalysed by thiamine-phosphate pyrophosphorylase: thiE.
9. Thiamin monophosphate <=> Thiamin diphosphate. ATP + Thiamin monophosphate <=> ADP + Thiamin diphosphate (R00617, EC 2.7.4.16). Catalysed by thiamine-monophosphate kinase: thiL (K6R05_14410).

Reaction sequence 82 (genes listed for only part of it)
1. Glycine <=> L-Serine. 5,10-Methylenetetrahydrofolate + Glycine + H2O <=> Tetrahydrofolate + L-Serine (R00945, EC 2.1.2.1). Catalysed by glycine hydroxymethyltransferase: K6R05_05045.
2. L-Serine <=> Hydroxypyruvate. Reaction R00588. No gene is listed for this step.
3. Hydroxypyruvate <=> D-Glycerate. D-Glycerate + NAD+ <=> Hydroxypyruvate + NADH + H+ (R01388, EC 1.1.1.29, 1.1.1.81). Catalysed by glycerate dehydrogenase: K6R05_21410; glyoxylate/hydroxypyruvate/2-ketogluconate reductase: ghrB (K6R05_00090); glyoxylate/hydroxypyruvate reductase: K6R05_07220, ghrA (K6R05_11220).
4. D-Glycerate <=> 2-Phospho-D-glycerate. D-Glycerate + ATP <=> 2-Phospho-D-glycerate + ADP (R08572, EC 2.7.1.165). Catalysed by glycerate 2-kinase: K6R05_04125.
5. 2-Phospho-D-glycerate <=> Phosphoenolpyruvate. Reaction R00658 (eno), as in step 9 of reaction sequence 12.
6. Phosphoenolpyruvate <=> Oxaloacetate. Reaction R00345 (ppc), as in step 3 of reaction sequence 79.
7. Oxaloacetate <=> (S)-Malate. Reaction R00342 (mdh), as in step 10 of reaction sequence 3.
8. (S)-Malate <=> L-Malyl-CoA. Reaction R01256. No gene is listed for this step.
9. L-Malyl-CoA <=> Glyoxylate. Reaction R00473. No gene is listed for this step.
10. Glyoxylate <=> Glycine. Reaction R00588. No gene is listed for this step.

Reaction sequence 83 (genes listed for only part of it)
1. Oxaloacetate + Propanoyl-CoA <=> 2-Methylcitrate. Reaction R00931. No gene is listed for this step.
2. 2-Methylcitrate <=> 2-Methyl-trans-aconitate. Reaction R11263. No gene is listed for this step.
3. 2-Methyl-trans-aconitate <=> (Z)-But-2-ene-1,2,3-tricarboxylate. Reaction R11264. No gene is listed for this step.
4. (Z)-But-2-ene-1,2,3-tricarboxylate <=> (2S,3R)-3-Hydroxybutane-1,2,3-tricarboxylate. (2S,3R)-3-Hydroxybutane-1,2,3-tricarboxylate <=> (Z)-But-2-ene-1,2,3-tricarboxylate + H2O (R04425, EC 4.2.1.99). Catalysed by aconitate hydratase 2 / 2-methylisocitrate dehydratase: acnB; aconitate hydratase A / 2-methylisocitrate dehydratase: acnA.
5. (2S,3R)-3-Hydroxybutane-1,2,3-tricarboxylate <=> Succinate. (2S,3R)-3-Hydroxybutane-1,2,3-tricarboxylate <=> Pyruvate + Succinate (R00409, EC 4.1.3.30). Catalysed by isocitrate/methylisocitrate lyase: aceA.
6. Succinate <=> Fumarate. Reaction R02164 (sdhA, K6R05_13460, sdhC, sdhD), as in step 8 of reaction sequence 3.
7. Fumarate <=> (S)-Malate. Reaction R01082 (K6R05_21180, fumC), as in step 9 of reaction sequence 3.
8. (S)-Malate <=> Oxaloacetate. Reaction R00342 (mdh), as in step 10 of reaction sequence 3. Alternatively: Reaction R00361 (mqo), as in step 10 of reaction sequence 3.

Reaction sequence 84 (genes listed for only part of it)
1. Xanthine <=> Urate. Reaction R02103 (K6R05_18690, K6R05_18695, xdhA, xdhB), as in step 7 of reaction sequence 32.
2. Urate <=> 5-Hydroxyisourate. Urate + NADH + H+ + Oxygen <=> 5-Hydroxyisourate + NAD+ + H2O (R09514, EC 1.14.13.113). Catalysed by FAD-dependent urate hydroxylase: hpxO (K6R05_09455).
3. 5-Hydroxyisourate <=> 5-Hydroxy-2-oxo-4-ureido-2,5-dihydro-1H-imidazole-5-carboxylate. 5-Hydroxyisourate + H2O <=> 5-Hydroxy-2-oxo-4-ureido-2,5-dihydro-1H-imidazole-5-carboxylate (R06601, EC 3.5.2.17). Catalysed by 5-hydroxyisourate hydrolase: uraH (K6R05_09625), uraH (K6R05_14870).
4. 5-Hydroxy-2-oxo-4-ureido-2,5-dihydro-1H-imidazole-5-carboxylate <=> (S)-Allantoin. 5-Hydroxy-2-oxo-4-ureido-2,5-dihydro-1H-imidazole-5-carboxylate <=> (S)-Allantoin + CO2 (R06604, EC 4.1.1.97). Catalysed by 2-oxo-4-hydroxy-4-carboxy-5-ureidoimidazoline decarboxylase: uraD (K6R05_14875).
5. (S)-Allantoin <=> Allantoate. (S)-Allantoin + H2O <=> Allantoate (R02425, EC 3.5.2.5). Catalysed by allantoinase: puuE (K6R05_14935).
6. Allantoate <=> Urea. Reaction R02422. No gene is listed for this step.

Reaction sequence 85 (genes listed for only part of it)
1. L-Glutamate <=> 4-Aminobutanoate. Reaction R00261. No gene is listed for this step.
2. 4-Aminobutanoate <=> Succinate semialdehyde. 4-Aminobutanoate + 2-Oxoglutarate <=> Succinate semialdehyde + L-Glutamate (R01648, EC 2.6.1.19). Catalysed by 4-aminobutyrate aminotransferase: gabT (K6R05_18600); 4-aminobutyrate aminotransferase / (S)-3-amino-2-methylpropionate transaminase / 5-aminovalerate transaminase: gabT (K6R05_07230).
3. Succinate semialdehyde <=> Succinate. Succinate semialdehyde + NAD+ + H2O <=> Succinate + NADH + H+ (R00713, EC 1.2.1.16, 1.2.1.24). Catalysed by succinate-semialdehyde dehydrogenase / glutarate-semialdehyde dehydrogenase: K6R05_02515, K6R05_07170, K6R05_12035; succinate-semialdehyde dehydrogenase: K6R05_19050. Alternatively: Succinate semialdehyde + NADP+ + H2O <=> Succinate + NADPH + H+ (R00714, EC 1.2.1.16, 1.2.1.79). Catalysed by succinate-semialdehyde dehydrogenase / glutarate-semialdehyde dehydrogenase: K6R05_02515, K6R05_07170, K6R05_12035; succinate-semialdehyde dehydrogenase: K6R05_19050.

Reaction sequence 86 (genes listed for only part of it)
1. Putrescine <=> gamma-L-Glutamylputrescine. ATP + L-Glutamate + Putrescine <=> ADP + Orthophosphate + gamma-L-Glutamylputrescine (R07414, EC 6.3.1.11). Catalysed by gamma-glutamylputrescine synthase: K6R05_06845.
2. gamma-L-Glutamylputrescine <=> gamma-Glutamyl-gamma-aminobutyraldehyde. gamma-L-Glutamylputrescine + H2O + Oxygen <=> gamma-Glutamyl-gamma-aminobutyraldehyde + Ammonia + Hydrogen peroxide (R07415, EC 1.4.3.-). Catalysed by gamma-glutamylputrescine oxidase: K6R05_06830.
3. gamma-Glutamyl-gamma-aminobutyraldehyde <=> 4-(L-gamma-Glutamylamino)butanoate. Reaction R07417 or R07418. No gene is listed for this step.
4. 4-(L-gamma-Glutamylamino)butanoate <=> 4-Aminobutanoate. 4-(L-gamma-Glutamylamino)butanoate + H2O <=> 4-Aminobutanoate + L-Glutamate (R07419, EC 3.5.1.94). Catalysed by gamma-glutamyl-gamma-aminobutyrate hydrolase: puuD (K6R05_06840).

Reaction sequence 87 (genes listed for only part of it)
1. Tetrahydrofolate <=> 5,10-Methylenetetrahydrofolate. Reaction R00945 (K6R05_05045), as in step 1 of reaction sequence 82.
2. 5,10-Methylenetetrahydrofolate <=> 5,10-Methenyltetrahydrofolate. 5,10-Methylenetetrahydrofolate + NADP+ <=> 5,10-Methenyltetrahydrofolate + NADPH (R01220, EC 1.5.1.5). Catalysed by methylenetetrahydrofolate dehydrogenase (NADP+) / methenyltetrahydrofolate cyclohydrolase: folD (K6R05_13975).
3. 5,10-Methenyltetrahydrofolate <=> 10-Formyltetrahydrofolate. 5,10-Methenyltetrahydrofolate + H2O <=> 10-Formyltetrahydrofolate + H+ (R01655, EC 3.5.4.9). Catalysed by methylenetetrahydrofolate dehydrogenase (NADP+) / methenyltetrahydrofolate cyclohydrolase: folD.
4. 10-Formyltetrahydrofolate <=> Tetrahydrofolate. Reaction R00943. No gene is listed for this step.

Reaction sequence 88 (genes listed for only part of it)
1. Pyruvate <=> (R)-2-Methylmalate. Reaction R07399. No gene is listed for this step.
2. (R)-2-Methylmalate <=> 2-Methylmaleate. (R)-2-Methylmalate <=> 2-Methylmaleate + H2O (R03896, EC 4.2.1.35). Catalysed by 3-isopropylmalate/(R)-2-methylmalate dehydratase large subunit: leuC; 3-isopropylmalate/(R)-2-methylmalate dehydratase small subunit: leuD.
3. 2-Methylmaleate <=> D-erythro-3-Methylmalate. 2-Methylmaleate + H2O <=> D-erythro-3-Methylmalate (R03898, EC 4.2.1.35). Catalysed by 3-isopropylmalate/(R)-2-methylmalate dehydratase large subunit: leuC; 3-isopropylmalate/(R)-2-methylmalate dehydratase small subunit: leuD.
4. D-erythro-3-Methylmalate <=> 2-Oxobutanoate. 2-Oxobutanoate + CO2 + NADH + H+ <=> D-erythro-3-Methylmalate + NAD+ (R00994, EC 1.1.1.85). Catalysed by 3-isopropylmalate dehydrogenase: leuB.

Reaction sequence 89 (genes listed for only part of it)
1. L-Methionine <=> S-Adenosyl-L-methionine. Reaction R00177 (metK), as in step 1 of reaction sequence 8.
2. S-Adenosyl-L-methionine <=> S-Adenosyl-L-homocysteine. Reaction R10404. No gene is listed for this step.
3. S-Adenosyl-L-homocysteine <=> S-Ribosyl-L-homocysteine. S-Adenosyl-L-homocysteine + H2O <=> S-Ribosyl-L-homocysteine + Adenine (R00194, EC 3.2.2.9). Catalysed by adenosylhomocysteine nucleosidase: mtnN.
4. S-Ribosyl-L-homocysteine <=> L-Homocysteine. S-Ribosyl-L-homocysteine <=> (S)-4,5-Dihydroxypentane-2,3-dione + L-Homocysteine (R01291, EC 4.4.1.21). Catalysed by S-ribosylhomocysteine lyase: luxS (K6R05_04375).
5. L-Homocysteine <=> L-Cystathionine. Reaction R10305. No gene is listed for this step.
6. L-Cystathionine <=> L-Cysteine. Reaction R01001. No gene is listed for this step.

Reaction sequence 90 (genes listed for only part of it)
1. Sedoheptulose 7-phosphate <=> D-glycero-alpha-D-manno-Heptose 7-phosphate (R09769, EC 5.3.1.28). Catalysed by D-sedoheptulose 7-phosphate isomerase: lpcA.
2. D-glycero-alpha-D-manno-Heptose 7-phosphate <=> D-glycero-alpha-D-manno-Heptose 1,7-bisphosphate. Reaction R09770. No gene is listed for this step.
3. D-glycero-alpha-D-manno-Heptose 1,7-bisphosphate <=> D-glycero-alpha-D-manno-Heptose 1-phosphate. D-glycero-alpha-D-manno-Heptose 1,7-bisphosphate + H2O <=> D-glycero-alpha-D-manno-Heptose 1-phosphate + Orthophosphate (R09771, EC 3.1.3.83). Catalysed by D-glycero-D-manno-heptose 1,7-bisphosphate phosphatase: gmhB.
4. D-glycero-alpha-D-manno-Heptose 1-phosphate <=> GDP-D-glycero-alpha-D-manno-heptose. Reaction R09772. No gene is listed for this step.

Reaction sequence 91 (genes listed for only part of it)
1. Lycopene <=> delta-Carotene. Reaction R06963. No gene is listed for this step.
2. delta-Carotene <=> alpha-Carotene (R06962, EC 5.5.1.19). Catalysed by lycopene beta-cyclase: crtY.
3. alpha-Carotene <=> Zeinoxanthin. alpha-Carotene + 2 Reduced ferredoxin + H+ + Oxygen <=> Zeinoxanthin + 2 Oxidized ferredoxin + H2O (R07530, EC 1.14.15.24). Catalysed by beta-carotene 3-hydroxylase: K6R05_21465.
4. Zeinoxanthin <=> Lutein. Reaction R07531. No gene is listed for this step.

Further reactions
3-Hydroxypropionyl-CoA <=> Propenoyl-CoA. 3-Hydroxypropionyl-CoA <=> Propenoyl-CoA + H2O (R03045, EC 4.2.1.17). Catalysed by 3-hydroxyacyl-CoA dehydrogenase / enoyl-CoA hydratase / 3-hydroxybutyryl-CoA epimerase: fadJ; 3-hydroxyacyl-CoA dehydrogenase / enoyl-CoA hydratase / 3-hydroxybutyryl-CoA epimerase / enoyl-CoA isomerase: fadB.
Propenoyl-CoA <=> Propanoyl-CoA. Propanoyl-CoA + NADP+ <=> Propenoyl-CoA + NADPH + H+ (R00919, EC 1.3.1.-). Catalysed by acrylyl-CoA reductase (NADPH): K6R05_03535.
Acetaldehyde <=> Acetyl-CoA. Acetaldehyde + CoA + NAD+ <=> Acetyl-CoA + NADH + H+ (R00228, EC 1.2.1.10). Catalysed by acetaldehyde dehydrogenase / alcohol dehydrogenase: adhE (K6R05_08660).
3-Oxo-OPC8-CoA <=> OPC6-CoA. OPC6-CoA + Acetyl-CoA <=> CoA + 3-Oxo-OPC8-CoA (R07891, EC 2.3.1.16). Catalysed by acetyl-CoA acyltransferase: fadI, fadA.
3-Oxo-OPC6-CoA <=> OPC4-CoA. OPC4-CoA + Acetyl-CoA <=> CoA + 3-Oxo-OPC6-CoA (R07895, EC 2.3.1.16). Catalysed by acetyl-CoA acyltransferase: fadI, fadA.
3-Oxo-OPC4-CoA <=> (+)-7-Isojasmonic acid CoA. (+)-7-Isojasmonic acid CoA + Acetyl-CoA <=> CoA + 3-Oxo-OPC4-CoA (R07899, EC 2.3.1.16). Catalysed by acetyl-CoA acyltransferase: fadI, fadA.
2-Oxoglutarate <=> L-Glutamate. L-Glutamate + NADP+ + H2O <=> 2-Oxoglutarate + Ammonia + NADPH + H+ (R00248, EC 1.4.1.13, 1.4.1.3). Catalysed by glutamate dehydrogenase (NAD(P)+): K6R05_20840; glutamate synthase (NADPH) large chain: K6R05_16820.
trans-Anhydromevalonate 5-phosphate <=> Isopentenyl phosphate. trans-Anhydromevalonate 5-phosphate <=> Isopentenyl phosphate + CO2 (R12895, EC 4.1.1.126). Catalysed by flavin prenyltransferase: K6R05_05960.
5-Aminopentanoate <=> 5-Oxopentanoate. 5-Aminopentanoate + 2-Oxoglutarate <=> 5-Oxopentanoate + L-Glutamate (R02274, EC 2.6.1.48). Catalysed by 4-aminobutyrate aminotransferase / (S)-3-amino-2-methylpropionate transaminase / 5-aminovalerate transaminase: gabT.
5-Oxopentanoate <=> Glutarate. 5-Oxopentanoate + NAD+ + H2O <=> Glutarate + NADH + H+ (R02401, EC 1.2.1.20). Catalysed by succinate-semialdehyde dehydrogenase / glutarate-semialdehyde dehydrogenase: K6R05_02515, K6R05_07170, K6R05_12035.
Chorismate <=> Isochorismate (R01717, EC 5.4.4.2). Catalysed by isochorismate synthase: K6R05_16665.
1,4-Dihydroxy-2-naphthoyl-CoA <=> 1,4-Dihydroxy-2-naphthoate. 1,4-Dihydroxy-2-naphthoyl-CoA + H2O <=> 1,4-Dihydroxy-2-naphthoate + CoA (R07262, EC 3.1.2.28). Catalysed by 1,4-dihydroxy-2-naphthoyl-CoA hydrolase: K6R05_16685.
L-Lysine <=> D-Lysine (R00460, EC 5.1.1.10). Catalysed by amino-acid racemase: K6R05_18810.
2-Oxoadipate <=> (R)-2-Hydroxyglutarate. 2-Oxoadipate + Oxygen <=> (R)-2-Hydroxyglutarate + CO2 (R13011, EC 1.13.11.93). Catalysed by 2-oxoadipate dioxygenase/decarboxylase: K6R05_09225.
2-Phosphoglycolate <=> Glycolate. 2-Phosphoglycolate + H2O <=> Glycolate + Orthophosphate (R01334, EC 3.1.3.18). Catalysed by phosphoglycolate phosphatase: K6R05_01925.
Hydroxypyruvate <=> D-Glycerate. D-Glycerate + NADP+ <=> Hydroxypyruvate + NADPH + H+ (R01392, EC 1.1.1.79, 1.1.1.81). Catalysed by glyoxylate/hydroxypyruvate/2-ketogluconate reductase: ghrB; glyoxylate/hydroxypyruvate reductase: K6R05_07220, ghrA.
alpha-D-Sedoheptulopyranose 7-phosphate <=> 2-epi-5-epi-Valiolone. alpha-D-Sedoheptulopyranose 7-phosphate <=> 2-epi-5-epi-Valiolone + Orthophosphate (R10937, EC 4.2.3.152). Catalysed by 2-epi-5-epi-valiolone synthase: K6R05_03025.
2-epi-5-epi-Valiolone <=> 2-epi-5-epi-Valiolone 7-phosphate. ATP + 2-epi-5-epi-Valiolone <=> ADP + 2-epi-5-epi-Valiolone 7-phosphate (R11185, EC 2.7.1.188). Catalysed by 2-epi-5-epi-valiolone 7-kinase: K6R05_03030.
2-epi-5-epi-Valiolone 7-phosphate <=> 5-epi-Valiolone 7-phosphate (R11081, EC 5.1.3.35). Catalysed by 2-epi-5-epi-valiolone 7-phosphate 2-epimerase: K6R05_03045.
5-epi-Valiolol 7-phosphate <=> 1-epi-Valienol 7-phosphate (R11244). Catalysed by cyclitol oxidoreductase: K6R05_03040.
Uridine <=> alpha-D-Ribose 1-phosphate. Uridine + Orthophosphate <=> Uracil + alpha-D-Ribose 1-phosphate (R01876, EC 2.4.2.2, 2.4.2.3). Catalysed by uridine phosphorylase: udp (K6R05_17800); purine/pyrimidine-nucleoside phosphorylase: ppnP.
Demethylmenaquinol <=> Menaquinol. Demethylmenaquinol + S-Adenosyl-L-methionine <=> Menaquinol + S-Adenosyl-L-homocysteine (R09736, EC 2.1.1.163). Catalysed by demethylmenaquinone methyltransferase / 2-methoxy-6-polyprenyl-1,4-benzoquinol methylase: ubiE.
D-Xylulose <=> D-Xylulose 5-phosphate. ATP + D-Xylulose <=> ADP + D-Xylulose 5-phosphate (R01639, EC 2.7.1.17). Catalysed by xylulokinase: xylB (K6R05_00195), xylB (K6R05_05995).
Cob(II)yrinate a,c diamide <=> Adenosyl cobyrinate a,c diamide. 2 ATP + 2 Cob(II)yrinate a,c diamide + [Reduced NADPH---hemoprotein reductase] <=> 2 Triphosphate + 2 Adenosyl cobyrinate a,c diamide + [Oxidized NADPH---hemoprotein reductase] (R12184, EC 2.5.1.17). Catalysed by cob(I)alamin adenosyltransferase: cobO (K6R05_08820).
5-Carboxy-2-pentenoyl-CoA <=> (3S)-3-Hydroxyadipyl-CoA. 5-Carboxy-2-pentenoyl-CoA + H2O <=> (3S)-3-Hydroxyadipyl-CoA (R06942, EC 4.2.1.17). Catalysed by 3-hydroxyacyl-CoA dehydrogenase / enoyl-CoA hydratase / 3-hydroxybutyryl-CoA epimerase: fadJ; 3-hydroxyacyl-CoA dehydrogenase / enoyl-CoA hydratase / 3-hydroxybutyryl-CoA epimerase / enoyl-CoA isomerase: fadB.
(3S)-3-Hydroxyadipyl-CoA <=> 3-Oxoadipyl-CoA. (3S)-3-Hydroxyadipyl-CoA + NAD+ <=> 3-Oxoadipyl-CoA + NADH + H+ (R06941, EC 1.1.1.35). Catalysed by 3-hydroxyacyl-CoA dehydrogenase / enoyl-CoA hydratase / 3-hydroxybutyryl-CoA epimerase: fadJ; 3-hydroxyacyl-CoA dehydrogenase / enoyl-CoA hydratase / 3-hydroxybutyryl-CoA epimerase / enoyl-CoA isomerase: fadB.
3-Oxoadipyl-CoA <=> Succinyl-CoA. Succinyl-CoA + Acetyl-CoA <=> CoA + 3-Oxoadipyl-CoA (R00829, EC 2.3.1.16). Catalysed by acetyl-CoA acyltransferase: fadI, fadA.
3,4-Dihydroxy-L-phenylalanine <=> 4,5-seco-Dopa. 3,4-Dihydroxy-L-phenylalanine + Oxygen <=> 4,5-seco-Dopa (R08836, EC 1.13.11.-). Catalysed by 4,5-DOPA dioxygenase extradiol: ygiD (K6R05_03150).

The pathway described above: Metabolic pathways - Pantoea alfalfae
KEGG pathway palf01100
